Carnobacterium_maltaromaticum_A42_bc86__testmultiplegenomes.RAST.fbamodel (TheMEMOLab/SalmonMicrobialGenomeAtlas_SMGA): Nitrogen metabolism
Organism: Carnobacterium maltaromaticum
3 reactions and 2 genes.
The model file names no subsystems; reactions are grouped by the subsystem or pathway that their identifiers have in BiGG, VMH, KEGG or MetaCyc, so a group may be only a fragment of its pathway.

- H+ + H2CO3 ⇌ H2O + CO2 in the cytosol_0. carbonate hydro lyase carbon dioxide forming (EC 4.2.1.1), encoded by Carnobacterium_maltaromaticum_A42_bc86__testmultiplegenomes.RAST.CDS.4206 or Carnobacterium_maltaromaticum_A42_bc86__testmultiplegenomes.RAST.CDS.2138.
- 2 H+ + Carbamate → CO2 + NH3 in the cytosol_0. carbamate hydro-lyase (EC 3.5.1.110, 4.2.1.104), encoded by unknown gene.
- 6 Oxidizedferredoxin + 2 H2O + NH3 → 6 Reducedferredoxin + 8 H+ + Nitrite in the cytosol_0. Ammonia:ferredoxin oxidoreductase (EC 1.7.7.1), encoded by unknown gene.

Genes: Carnobacterium_maltaromaticum_A42_bc86__testmultiplegenomes.RAST.CDS.4206, Carnobacterium_maltaromaticum_A42_bc86__testmultiplegenomes.RAST.CDS.2138